bigg_iLJ478-sbml3 (dengxiao01/model_contorl): Alternate Carbon Metabolism
Organism: Thermotoga maritima MSB8
37 reactions and 37 genes.
The model file names no subsystems; reactions are grouped by the subsystem or pathway that their identifiers have in BiGG, VMH, KEGG or MetaCyc, so a group may be only a fragment of its pathway.

1. mnxr100390c3, EC 2.7.1.12
   D-gluconate + ATP → H(+) + ADP + 6-phospho-D-gluconate  (cytoplasm)
   Genes: TM_0443

2. mnxr101018c3, EC 1.2.1.-, 1.2.1.21, 1.2.1.22, 1.2.1.3
   NADH + 2 H(+) + (S)-lactate ⇌ (S)-lactaldehyde + NAD(+) + H2O  (cytoplasm)

3. mnxr166038c3, EC 4.1.2.19
   L-rhamnulose 1-phosphate ⇌ (S)-lactaldehyde + dihydroxyacetone phosphate  (cytoplasm)
   Genes: TM_1072

4. mnxr95764c3, EC 3.1.3.1, 3.1.3.2
   dihydroxyacetone phosphate + H2O → dihydroxyacetone + phosphate  (cytoplasm)
   Genes: TM_0156

5. mnxr100326c3, EC 1.1.1.14, 1.1.1.6
   NADH + H(+) + dihydroxyacetone ⇌ glycerol + NAD(+)  (cytoplasm)
   Genes: gldA;TM_0423

6. mnxr100348c3, EC 2.7.1.30
   ATP + glycerol → H(+) + ADP + sn-glycerol 3-phosphate  (cytoplasm)
   Genes: glpK1;TM_0952 or glpK2;TM_1430

7. mnxr95709c3, EC 1.1.1.-, 1.1.1.1, 1.1.1.21, 1.1.1.72
   NADH + H(+) + D-glyceraldehyde ⇌ glycerol + NAD(+)  (cytoplasm)
   Genes: TM_0111 and TM_0920

8. mnxr145528c3, EC 1.1.1.57
   D-mannonate + NAD(+) ⇌ NADH + beta-D-fructuronic acid  (cytoplasm)
   Genes: uxuB;TM_0068;Tmari_0065

9. mnxr188185c3, EC 5.3.1.12
   D-glucuronate + H(+) ⇌ beta-D-fructuronic acid  (cytoplasm)
   Genes: uxaC;TM_0064

10. mnxr115894c3, EC 5.3.1.25, 5.3.1.3, 5.3.1.4
   L-fuculose ⇌ alpha-L-fucose  (cytoplasm)
   Genes: TM_0307

11. mnxr115917c3, EC 3.5.99.6
   alpha-D-glucosamine 6-phosphate + H2O ⇌ beta-D-fructose 6-phosphate + NH4(+)  (cytoplasm)
   Genes: TM_0813

12. mnxr191977c3, EC 5.3.1.8
   alpha-D-mannose 6-phosphate ⇌ beta-D-fructose 6-phosphate  (cytoplasm)
   Genes: TM_0736

13. mnxr138209c3, EC 2.7.1.13, 2.7.1.178, 2.7.1.45
   H(+) + ADP + 2-dehydro-3-deoxy-6-phospho-D-gluconate ⇌ ATP + 2-dehydro-3-deoxy-D-gluconate  (cytoplasm)
   Genes: TM_0067

14. mnxr138624c3, EC 4.2.1.8
   D-mannonate ⇌ 2-dehydro-3-deoxy-D-gluconate + H2O  (cytoplasm)
   Genes: uxuA;TM_0069

15. mnxr145147c3, EC 5.3.1.12
   H(+) + aldehydo-D-galacturonate ⇌ D-Tagaturonate  (cytoplasm)
   Genes: uxaC;TM_0064

16. mnxr145403c3, EC 3.2.1.108, 3.2.1.23
   lactose + H2O → alpha-D-galactose + D-glucose  (cytoplasm)
   Genes: lacZ;TM_1193 or TM_1195

17. mnxr146753c3, EC 5.3.1.5
   beta-D-fructose ⇌ D-glucose  (cytoplasm)
   Genes: xylA;TM_1667

18. mnxr146101c3, EC 5.4.2.7
   2-deoxy-alpha-D-ribose 1-phosphate ⇌ 2-deoxy-D-ribose 5-phosphate  (cytoplasm)
   Genes: deoB;TM_0167

19. mnxr151238c3, EC 2.7.1.15, 2.7.1.229
   H(+) + ADP + 2-deoxy-D-ribose 5-phosphate ⇌ ATP + 2-deoxy-D-ribose  (cytoplasm)
   Genes: rbsK;TM_0960

20. mnxr153400c3, EC 4.1.2.4
   2 H(+) + 2-deoxy-D-ribose 5-phosphate ⇌ glyceraldehyde 3-phosphate + acetaldehyde  (cytoplasm)
   Genes: deoC;TM_1559

21. mnxr146304c3, EC 5.3.1.14
   L-rhamnulose ⇌ fucose  (cytoplasm)
   Genes: TM_1071

22. mnxr146751c3, EC 5.3.1.5
   D-xylose ⇌ D-xylulose  (cytoplasm)
   Genes: xylA;TM_1667

23. mnxr146759c3, EC 2.7.1.17
   ATP + D-xylulose → D-xylulose 5-phosphate + H(+) + ADP  (cytoplasm)
   Genes: xylB;TM_0116

24. mnxr103434c3, EC 5.1.3.4
   D-xylulose 5-phosphate ⇌ L-ribulose 5-phosphate  (cytoplasm)
   Genes: TM_0283

25. mnxr146241c3, EC 2.7.1.16
   ATP + L-Ribulose ⇌ ADP + L-ribulose 5-phosphate  (cytoplasm)
   Genes: TM_0284

26. mnxr147510c3, EC 2.7.1.11, 2.7.1.56
   beta-D-fructose 1-phosphate + ATP ⇌ beta-D-fructose 1,6-bisphosphate + H(+) + ADP  (cytoplasm)
   Genes: TM_0828

27. mnxr151156c3, EC 3.2.1.86
   6-phospho-beta-D-glucosyl-(1->4)-beta-D-glucose + H2O → D-glucose 6-phosphate + D-glucose + 2 H(+)  (cytoplasm)
   Genes: bglT;TM_1281

28. mnxr151690c3, EC 3.2.1.22
   Melibiose + H2O → alpha-D-galactose + D-glucose  (cytoplasm)
   Genes: galA;TM_1192;Tmari_1199

29. mnxr153009c3, EC 5.3.1.4, 5.3.1.5
   aldehydo-L-arabinose ⇌ L-Ribulose  (cytoplasm)
   Genes: araA;TM_0276

30. mnxr166070c3, EC 2.7.1.5
   ATP + L-rhamnulose → L-rhamnulose 1-phosphate + H(+) + ADP  (cytoplasm)
   Genes: TM_1073

31. mnxr183534c3, EC 2.4.1.8, 3.2.1.20
   alpha-maltotriose + H2O → D-maltose + D-glucose  (cytoplasm)
   Genes: aglB;TM_1835 or TM_1438

32. mnxr189820c3, EC 5.4.2.2, 5.4.2.7
   alpha-D-ribose 1-phosphate + 2 H(+) ⇌ alpha-D-ribose 5-phosphate  (cytoplasm)
   Genes: deoB;TM_0167

33. mnxr189840c3, EC 2.7.1.15
   alpha-D-ribose 5-phosphate + ADP ⇌ D-ribose + H(+) + ATP  (cytoplasm)
   Genes: rbsK;TM_0960

34. mnxr189862c3, EC 2.4.1.10, 2.4.1.4, 2.4.1.9, 3.2.1.10, 3.2.1.20, 3.2.1.26, 3.2.1.48
   sucrose + H2O → beta-D-fructose + D-glucose  (cytoplasm)
   Genes: bfrA;TM_1414 or TM_1068 or TM_0752

35. mnxr145194c3, EC 2.7.1.1, 2.7.1.4
   beta-D-fructose + ATP → beta-D-fructose 6-phosphate + H(+) + ADP  (cytoplasm)
   Genes: Fructokinase [TM_0296]

36. mnxr190617c3, EC 3.5.1.25
   alpha-D-glucosamine 6-phosphate + acetate ⇌ N-acetyl-alpha-D-glucosamine 6-phosphate + H2O  (cytoplasm)
   Genes: TM_0814

37. mnxr192384c3, EC 3.2.1.20, 3.2.1.28
   alpha,alpha-trehalose + H2O → 2 D-glucose  (cytoplasm)

Genes: gldA;TM_0423, glpK1;TM_0952, glpK2;TM_1430, TM_0443, TM_0283, TM_0307, TM_0813, TM_0067, uxuA;TM_0069, uxaC;TM_0064, Fructokinase, lacZ;TM_1193, TM_1195, uxuB;TM_0068;Tmari_0065, deoB;TM_0167, TM_0284, TM_1071, xylA;TM_1667, xylB;TM_0116, TM_0828, bglT;TM_1281, rbsK;TM_0960, galA;TM_1192;Tmari_1199, araA;TM_0276, deoC;TM_1559, TM_1072, TM_1073, aglB;TM_1835, TM_1438, bfrA;TM_1414, TM_1068, TM_0752, TM_0814, TM_0736, TM_0111, TM_0920, TM_0156